Gut microbiome atlas model msp_0321: Tryptophan metabolism
Organism: [Clostridium] sp. CAG:411 (metagenomic species pangenome msp_0321)
6 reactions.
The model file names no subsystems; reactions are grouped by the subsystem or pathway that their identifiers have in BiGG, VMH, KEGG or MetaCyc, so a group may be only a fragment of its pathway.

- H2O + Formylanthranilate <-> Formate + H+ + Anthranilate in the cytosol. N-Formylanthranilate amidohydrolase (EC 3.5.1.9), no gene assigned.
- H2O + N-Formylkynurenine <-> Formate + H+ + L-Kynurenine in the cytosol. N-Formyl-L-kynurenine amidohydrolase (EC 3.5.1.9), no gene assigned.
- H2O + 5-Hydroxy-N-formylkynurenine <-> Formate + H+ + 5-Hydroxykynurenine in the cytosol. Aryl-formylamine amidohydrolase (EC 3.5.1.9), no gene assigned.
- H+ + Indolepyruvate -> CO2 + Indoleacetaldehyde in the cytosol. Indol-3-yl-pyruvate carboxy-lyase (EC 4.1.1.43, 4.1.1.74, 4.1.1.28), no gene assigned.
- 2 H2O + 3-Indoleacetonitrile <-> NH3 + Indoleacetate in the cytosol. 3-Indoleacetonitrile aminohydrolase (EC 3.5.5.1), no gene assigned.
- H2O + Indole-3-acetamide -> NH3 + Indoleacetate in the cytosol. Indole-3-acetamide amidohydrolase (EC 3.5.1.4), no gene assigned.